One subsystem of Path2Models BMID000000140843, a genome-scale metabolic model of Staphylococcus aureus (strain JH1): 15 reactions and 15 genes.
The model assigns no subsystems; reactions are grouped by the KEGG pathway of their KEGG reaction, so a group may be only a fragment of its pathway. Arrows are two-way because the pipeline did not curate directions.

reaction | equation | compartment | EC | gene rule | PMID
alpha-D-Glucose 6-phosphate ketol-isomerase | beta-D-fructofuranose 6-phosphate(2-) ⇌ alpha-D-glucose 6-phosphate(2-) | intracellular | 5.3.1.9 | SaurJH1_0981 or SaurJH1_2811 | -
alpha-D-Glucose 1-phosphate 1,6-phosphomutase | alpha-D-glucose 6-phosphate(2-) ⇌ alpha-D-glucose 1-phosphate(2-) | intracellular | 5.4.2.10, 5.4.2.2, 5.4.2.5, 5.4.2.6, 5.4.2.8 | SaurJH1_2569 | -
UTP:alpha-D-glucose-1-phosphate uridylyltransferase | H(+) + diphosphate(3-) + UDP-D-glucose(2-) ⇌ H(+) + UTP (3-) + alpha-D-glucose 1-phosphate(2-) | intracellular | 2.7.7.9 | SaurJH1_2576 | -
ATP:alpha-D-glucose 6-phosphotransferase | H(+) + alpha-D-glucose 6-phosphate(2-) + ADP ⇌ ATP + alpha-D-glucose | intracellular | 2.7.1.1, 2.7.1.2 | SaurJH1_1639 | -
sucrose alpha-glucohydrolase | sucrose + H2O ⇌ beta-D-fructofuranose + alpha-D-glucose | intracellular | 3.2.1.20, 3.2.1.21, 3.2.1.22, 3.2.1.26, 3.2.1.48 | SaurJH1_1595 or SaurJH1_2114 | -
maltose glucohydrolase | maltose + H2O ⇌ 2 alpha-D-glucose | intracellular | 3.2.1.20 | SaurJH1_1595 | -
alpha-D-Glucose 6-phosphate phosphohydrolase | H2O + alpha-D-glucose 6-phosphate(2-) ⇌ phosphate + alpha-D-glucose | intracellular | 3.1.3.9 | SaurJH1_1639 | -
ATP:D-fructose 6-phosphotransferase | H(+) + ADP + beta-D-fructofuranose 6-phosphate(2-) ⇌ beta-D-fructofuranose + ATP | intracellular | 2.7.1.1, 2.7.1.4 | SaurJH1_2113 | -
Sucrose 6-phosphate fructohydrolase | H2O + Sucrose 6-phosphate ⇌ beta-D-fructofuranose + alpha-D-glucose 6-phosphate(2-) | intracellular | 3.2.1.26, 3.2.1.- | SaurJH1_2114 | -
protein-Npi-phospho-L-histidine:sugar phosphotransferase | 2 H(+) + Sucrose 6-phosphate + Protein histidine ⇌ sucrose + Protein N(pi)-phospho-L-histidine | intracellular | 2.7.1.69 | SaurJH1_0182 or SaurJH1_2449 | -
R02780 | 2 H(+) + alpha,alpha-trehalose 6-phosphate(2-) + Protein histidine ⇌ alpha,alpha-trehalose + Protein N(pi)-phospho-L-histidine | intracellular | 2.7.1.69 | SaurJH1_0508 or SaurJH1_1511 | -
Protein-N(pai)-phosphohistidine:sugar N(pai)-phosphotransferase | 2 H(+) + maltose 6'-phosphate(2-) + Protein histidine ⇌ maltose + Protein N(pi)-phospho-L-histidine | intracellular | 2.7.1.69 | SaurJH1_0233 or SaurJH1_1511 | -
1,4-alpha-D-Glucan:1,4-alpha-D-glucan 4-alpha-D-glycosyltransferase | maltose ⇌ D-glucopyranose + linear maltodextrin | intracellular | 2.4.1.25 | SaurJH1_1595 | -
alpha,alpha-Trehalose-6-phosphate phosphoglucohydrolase | H2O + alpha,alpha-trehalose 6-phosphate(2-) ⇌ D-glucopyranose + beta-D-glucose 6-phosphate(2-) | intracellular | 3.2.1.122, 3.2.1.93 | SaurJH1_0509 | -
1,4-(1,3;1,4)-beta-D-Glucan 4-glucanohydrolase | H2O + Cellulose ⇌ cellobiose + Cellulose | intracellular | 3.2.1.4, 3.2.1.91 | SaurJH1_2531 | -

Genes: SaurJH1_0981, SaurJH1_2811, SaurJH1_2569, SaurJH1_1639, SaurJH1_2576, SaurJH1_2113, SaurJH1_2114, SaurJH1_1595, SaurJH1_2531, SaurJH1_0182, SaurJH1_2449, SaurJH1_0509, SaurJH1_0508, SaurJH1_1511, SaurJH1_0233

Subsystem: Starch and sucrose metabolism